Lysine biosynthesis in Loigolactobacillus backii
Subsystem of Lactobacillus backii strain TMW 1.1991 (Tjmoutinho/Lactobacillus), a genome-scale metabolic model of Loigolactobacillus backii. It holds 8 reactions and 5 genes.
The model file names no subsystems; reactions are grouped by the subsystem or pathway that their identifiers have in BiGG, VMH, KEGG or MetaCyc, so a group may be only a fragment of its pathway.

reaction | equation | compartment | EC | gene rule | PMID
rxn03086_c: Acetyl-L,L-diaminopimelate aminotransferase | 2-Oxoglutarate + N-acetyl-LL-2,6-diaminopimelate <-> L-Glutamate + L-2-Acetamido-6-oxopimelate | cytosol | 2.6.1.- | 375175_._21_._peg_._227 | -
rxn03030_c: Acetyl-CoA:L-2,3,4,5-tetrahydrodipicolinate N2-acetyltransferase | H2O + Acetyl-CoA + tetrahydrodipicolinate <-> CoA + L-2-Acetamido-6-oxopimelate | cytosol | 2.3.1.89 | 375175_._21_._peg_._486 | -
rxn01972_c: N6-Acetyl-LL-2,6-diaminoheptanedioate amidohydrolase | H2O + N-acetyl-LL-2,6-diaminopimelate <-> Acetate + LL-2,6-Diaminopimelate | cytosol | 3.5.1.47 | 375175_._21_._peg_._487 | -
rxn01974_c: LL-2,6-Diaminoheptanedioate 2-epimerase | LL-2,6-Diaminopimelate <-> meso-2,6-Diaminopimelate | cytosol | 5.1.1.7 | 375175_._21_._peg_._1097 | -
rxn00313_c: meso-2,6-diaminoheptanedioate carboxy-lyase (L-lysine-forming) | H+ + meso-2,6-Diaminopimelate <-> CO2 + L-Lysine | cytosol | 4.1.1.20 | 375175_._21_._peg_._731 | -
rxn02011_c: UDP-N-acetylmuramoyl-L-alanyl-D-glutamate:(L)-meso-2,6-diaminoheptanedioate gamma-ligase (ADP-forming) | ATP + meso-2,6-Diaminopimelate + UDP-N-acetylmuramoyl-L-alanyl-D-glutamate -> ADP + Phosphate + H+ + UDP-N-acetylmuramoyl-L-alanyl-D-gamma-glutamyl-meso-2-6-diaminopimelate | cytosol | 6.3.2.13 | - | -
rxn03164_c: UDP-N-acetylmuramoyl-L-alanyl-D-glutamyl-meso-2,6-diaminoheptanedioate:D-alanyl-D-alanine ligase(ADP-forming) | ATP + Ala-Ala + UDP-N-acetylmuramoyl-L-alanyl-D-gamma-glutamyl-meso-2-6-diaminopimelate -> ADP + Phosphate + H+ + UDP-N-acetylmuramoyl-L-alanyl-D-glutamyl-6-carboxy-L-lysyl-D-alanyl- D-alanine | cytosol | 6.3.2.10, 6.3.2.15 | - | -
rxn03012_c: rxn03012 | L-2-Amino-6-oxopimelate -> H2O + H+ + tetrahydrodipicolinate | cytosol | 3.5.99.- | - | -